P3_D2 (Mvgnu/glyclact): Folate Metabolism
Organism: an organism or community that the file does not name
13 reactions and 12 genes.
The model file names no subsystems; reactions are grouped by the subsystem or pathway that their identifiers have in BiGG, VMH, KEGG or MetaCyc, so a group may be only a fragment of its pathway.

1. Glycolaldehyde dehydrogenase (GCALDD), EC 1.2.1.21
   Glycolaldehyde + H2O + NAD+ → Glycolate + 2 H+ + NADH  (cytosol)
   Genes: HCFLCFEL_00521 or HCFLCFEL_02223
   Rhea 20001, 20002; KEGG R01333; MetaNetX MNXR100060

2. 2-amino-4-hydroxy-6-hydroxymethyldihydropteridine diphosphokinase (HPPK)
   2 Amino 4 hydroxy 6 hydroxymethyl 7 8 dihydropteridine + ATP → 2 Amino 4 hydroxy 6 hydroxymethyl 7 8 dihydropteridine diphosphate + AMP + H+  (cytosol)
   Genes: HCFLCFEL_01489
   MetaNetX MNXR138523

3. Dihydropteroate synthase (FOLD3), EC 2.5.1.15
   2 Amino 4 hydroxy 6 hydroxymethyl 7 8 dihydropteridine diphosphate + 4-Aminobenzoate → Dihydropteroate + Diphosphate  (cytosol)
   Genes: HCFLCFEL_01491
   MetaNetX MNXR143108

4. Aminomethyltransferase (FOMETRi), EC 2.1.2.10
   5-Formyltetrahydrofolate + H+ → H2O + 5,10-Methenyltetrahydrofolate  (cytosol)
   Genes: HCFLCFEL_03805
   Rhea 34767, 34768; KEGG R02300; MetaNetX MNXR99614

5. Methenyltetrahydrofolate cyclohydrolase (MTHFC), EC 1.5.1.15, 3.5.4.9
   H2O + 5,10-Methenyltetrahydrofolate ⇌ 10-Formyltetrahydrofolate + H+  (cytosol)
   Genes: HCFLCFEL_03615
   Rhea 23700, 23701; KEGG R01655; MetaNetX MNXR101748

6. Formyltetrahydrofolate deformylase (FTHFD), EC 3.5.1.10
   10-Formyltetrahydrofolate + H2O → Formate + H+ + 5,6,7,8-Tetrahydrofolate  (cytosol)
   Genes: HCFLCFEL_01738
   Rhea 19833, 19834; KEGG R00944; MetaNetX MNXR99669

7. Formate-tetrahydrofolate ligase (FTHFLi), EC 6.3.4.3
   ATP + Formate + 5,6,7,8-Tetrahydrofolate → 10-Formyltetrahydrofolate + ADP + Phosphate  (cytosol)
   Rhea 20221, 20222; KEGG R00943; MetaNetX MNXR99672

8. Glycine Cleavage System (GLYCL), EC 1.4.4.2, 1.8.1.4, 2.1.2.10
   Glycine + NAD+ + 5,6,7,8-Tetrahydrofolate → CO2 + 5,10-Methylenetetrahydrofolate + NADH + Ammonium  (cytosol)
   Genes: HCFLCFEL_00187 or HCFLCFEL_03803 or HCFLCFEL_03804 or (HCFLCFEL_00187 and HCFLCFEL_03804) or (HCFLCFEL_00187 and HCFLCFEL_03805)
   Rhea 27758, 27759; KEGG R01221; MetaNetX MNXR100330

9. Methylenetetrahydrofolate dehydrogenase (NADP) (MTHFD), EC 1.5.1.5
   5,10-Methylenetetrahydrofolate + NADP+ ⇌ 5,10-Methenyltetrahydrofolate + NADPH  (cytosol)
   Genes: HCFLCFEL_03615
   Rhea 22812, 22813; KEGG R01220; MetaNetX MNXR101749

10. Tetrahydrofolate aminomethyltransferase (THFAT), EC 2.1.2.10
   H2O + 5,10-Methenyltetrahydrofolate → 5-Formyltetrahydrofolate + H+  (cytosol)
   Rhea 34767, 34768; KEGG R02300; MetaNetX MNXR99614

11. 5 formethyltetrahydrofolate cyclo ligase (FTHFCL), EC 6.3.3.2
   5-Formyltetrahydrofolate + ATP → ADP + 5,10-Methenyltetrahydrofolate + Phosphate  (cytosol)
   Genes: HCFLCFEL_03061
   Rhea 10488, 10489; KEGG R02301; MetaNetX MNXR99668

12. Methylenetetrahydrofolate dehydrogenase  NAD (MTHFD2i), EC 1.5.1.15
   5,10-Methylenetetrahydrofolate + NAD+ → 5,10-Methenyltetrahydrofolate + NADH  (cytosol)
   Genes: HCFLCFEL_01227
   Rhea 22892, 22893; KEGG R01218; MetaNetX MNXR101750

13. 5 10 methylenetetrahydrofolatereductase  NADPH (MTHFR3), EC 1.5.1.20
   2 H+ + 5,10-Methylenetetrahydrofolate + NADPH → 5-Methyltetrahydrofolate + NADP+  (cytosol)
   Rhea 19817, 19818; KEGG R01224; MetaNetX MNXR101752